One subsystem of Bacillus_subtilis_subsp._subtilis_str._168_SEED_model (yw595/SEED), a genome-scale metabolic model of Bacillus subtilis subsp. subtilis str. 168: 10 reactions and 11 genes.

reaction | equation | compartment | EC | gene rule | PMID
5,10-Methylenetetrahydrofolate:3-methyl-2-oxobutanoate | H2O + 3-Methyl-2-oxobutanoate + 5-10-Methylenetetrahydrofolate <=> Tetrahydrofolate + 2-Dehydropantoate | cytosol | 2.1.2.11 | peg.2247 | -
(R)-Pantoate:NADP+ 2-oxidoreductase | NADP + Pantoate <=> NADPH + H+ + 2-Dehydropantoate | cytosol | 1.1.1.169 | (peg.1446) or (peg.1513) or (peg.2832) | -
L-Aspartate 1-carboxy-lyase | L-Aspartate + H+ => CO2 + beta-Alanine | cytosol | 4.1.1.15 | peg.2245 | -
(R)-Pantoate:beta-alanine ligase (AMP-forming) | ATP + beta-Alanine + Pantoate => PPi + AMP + PAN | cytosol | 6.3.2.1 | peg.2246 | -
ATP:pantothenate 4'-phosphotransferase | ATP + PAN <=> ADP + 4-phosphopantothenate | cytosol | 2.7.1.33 | (peg.2381) or (peg.70) | -
phosphopantothenate-cysteine ligase | CTP + L-Cysteine + 4-phosphopantothenate => PPi + CMP + (R)-4'-Phosphopantothenoyl-L-cysteine | cytosol | 6.3.2.5 | peg.1572 | -
N-[(R)-4'-Phosphopantothenoyl]-L-cysteine carboxy-lyase | H+ + (R)-4'-Phosphopantothenoyl-L-cysteine => CO2 + Phosphopantetheine | cytosol | 4.1.1.36 | peg.1572 | -
ATP:pantetheine-4'-phosphate adenylyltransferase | ATP + Phosphopantetheine <=> PPi + Dephospho-CoA | cytosol | 2.7.7.3 | peg.1504 | -
ATP:dephospho-CoA 3'-phosphotransferase | ATP + Dephospho-CoA => ADP + CoA | cytosol | 2.7.1.24 | peg.2909 | -
(R)-4'-Phosphopantothenate:L-cysteine ligase | ATP + L-Cysteine + 4-phosphopantothenate => PPi + AMP + (R)-4'-Phosphopantothenoyl-L-cysteine | cytosol | 6.3.2.5 | peg.1572 | -

Genes: peg.2247, peg.2909, peg.1572, peg.2246, peg.2381, peg.70, peg.1504, peg.1446, peg.1513, peg.2832, peg.2245

Subsystem: Coenzyme A Biosynthesis